2702.172 (emmamglass/bacterialvaginosis_interactions): Vitamin B6 metabolism
Organism: Gardnerella vaginalis
3 reactions and 2 genes.
The model file names no subsystems; reactions are grouped by the subsystem or pathway that their identifiers have in BiGG, VMH, KEGG or MetaCyc, so a group may be only a fragment of its pathway.
The model names genes by KEGG entries, such as gvg:HMPREF0421_20865. These are probably homologs, not this organism's own genes.

reaction | equation | compartment | EC | gene rule | PMID
rxn03446_c: O-Phospho-4-hydroxy-L-threonine phospho-lyase (adding water) | 4-(Phosphonooxy)-threonine + H2O → 4-Hydroxy-L-threonine + Phosphate | cytosol | 4.2.3.1 | gvg:HMPREF0421_20865 | -
rxn38275_c: PYRIDOXINE-4-DEHYDROGENASE-RXN | Pyridoxol + NADP ⇌ Pyridoxal + NADPH + H+ | cytosol | 1.1.1.65 | gvg:HMPREF0421_20336 | -
rxn00123_c: pyridoxal-5'-phosphate phosphohydrolase | Pyridoxal phosphate + H2O → Pyridoxal + Phosphate | cytosol | 3.1.3.74 | - | -